Cell Envelope Biosynthesis in Limosilactobacillus reuteri
Subsystem of Lreu_LR17 (Lactobacillus_reuteri_MM41A_GEM), a genome-scale metabolic model of Limosilactobacillus reuteri. It holds 87 reactions and 38 genes.
The model file names no subsystems; reactions are grouped by the subsystem or pathway that their identifiers have in BiGG, VMH, KEGG or MetaCyc, so a group may be only a fragment of its pathway.

1. 3-oxoacyl-[acyl-carrier-protein] reductase (n-C12:1), EC 1.1.1.100
   3-oxo-cis-dodec-5-enoyl-[acyl-carrier protein] + H+ + NADPH → (R)-3-hydroxy-cis-dodec-5-enoyl-[acyl-carrier protein] + NADP+  (cytosol)
   Genes: DKZ25_09455

2. 3-hydroxyacyl-[acyl-carrier-protein] dehydratase (n-C12:1), EC 4.2.1.61
   (R)-3-hydroxy-cis-dodec-5-enoyl-[acyl-carrier protein] → H2O + Trans-3-cis-5-dodecenoyl-[acyl-carrier protein]  (cytosol)
   Genes: b0954_missing or DKZ25_09440

3. Enoyl-[acyl-carrier-protein] reductase (NADH) (n-C12:1), EC 1.3.1.9
   H+ + NADH + Trans-3-cis-5-dodecenoyl-[acyl-carrier protein] → Cis-dodec-5-enoyl-[acyl-carrier protein] (n-C12:1) + NAD+  (cytosol)
   Genes: DKZ25_09420

4. Enoyl-[acyl-carrier-protein] reductase (NADPH) (n-C12:1), EC 1.3.1.10
   H+ + NADPH + Trans-3-cis-5-dodecenoyl-[acyl-carrier protein] → Cis-dodec-5-enoyl-[acyl-carrier protein] (n-C12:1) + NADP+  (cytosol)
   Genes: DKZ25_09420

5. 3-oxoacyl-[acyl-carrier-protein] reductase (n-C14:1), EC 1.1.1.100
   3-oxo-cis-myristol-7-eoyl-[acyl-carrier protein] + H+ + NADPH → (R)-3-hydroxy-cis-myristol-7-eoyl-[acyl-carrier protein] + NADP+  (cytosol)
   Genes: DKZ25_09455

6. 3-hydroxyacyl-[acyl-carrier-protein] dehydratase (n-C14:1), EC 4.2.1.61
   (R)-3-hydroxy-cis-myristol-7-eoyl-[acyl-carrier protein] → H2O + Trans-3-cis-7-myristoleoyl-[acyl-carrier protein]  (cytosol)
   Genes: b0954_missing or DKZ25_09440

7. Enoyl-[acyl-carrier-protein] reductase (NADH) (n-C14:1), EC 1.3.1.9
   H+ + NADH + Trans-3-cis-7-myristoleoyl-[acyl-carrier protein] → NAD+ + Cis-tetradec-7-enoyl-[acyl-carrier protein] (n-C14:1)  (cytosol)
   Genes: DKZ25_09420

8. fatty-acyl-ACP hydrolase, EC 3.1.2.14
   H2O + Cis-tetradec-7-enoyl-[acyl-carrier protein] (n-C14:1) ⇌ Acyl carrier protein + H+ + tetradecenoate (n-C14:1)  (cytosol)
   Genes: DKZ25_04850

9. fatty-acyl-ACP hydrolase, EC 3.1.2.21
   Dodecanoyl-ACP (n-C12:0ACP) + H2O ⇌ Acyl carrier protein + Dodecanoate + H+  (cytosol)
   Genes: DKZ25_04850

10. fatty-acyl-ACP hydrolase, EC 3.1.2.14
   H2O + Myristoyl-ACP (n-C14:0ACP) ⇌ Acyl carrier protein + H+ + tetradecanoate  (cytosol)
   Genes: DKZ25_04850

11. fatty-acyl-ACP hydrolase, EC 3.1.2.14
   H2O + Palmitoyl-ACP (n-C16:0ACP) ⇌ Acyl carrier protein + H+ + Hexadecanoate (n-C16:0)  (cytosol)
   Genes: DKZ25_04850

12. fatty-acyl-ACP hydrolase, EC 3.1.2.14
   H2O + Hexadecanoyl acyl carrier protein ⇌ Acyl carrier protein + H+ + hexadecenoate (n-C16:1)  (cytosol)
   Genes: DKZ25_04850

13. Enoyl-[acyl-carrier-protein] reductase (NADPH) (n-C14:1), EC 1.3.1.10
   H+ + NADPH + Trans-3-cis-7-myristoleoyl-[acyl-carrier protein] → NADP+ + Cis-tetradec-7-enoyl-[acyl-carrier protein] (n-C14:1)  (cytosol)
   Genes: DKZ25_09420

14. 3-oxoacyl-[acyl-carrier-protein] reductase (n-C16:1), EC 1.1.1.100
   3-oxo-cis-palm-9-eoyl-[acyl-carrier protein] + H+ + NADPH → (R)-3-hydroxy-cis-palm-9-eoyl-[acyl-carrier protein] + NADP+  (cytosol)
   Genes: DKZ25_09455

15. 3-hydroxyacyl-[acyl-carrier-protein] dehydratase (n-C16:1), EC 4.2.1.61
   (R)-3-hydroxy-cis-palm-9-eoyl-[acyl-carrier protein] → H2O + Trans-3-cis-9-palmitoleoyl-[acyl-carrier protein]  (cytosol)
   Genes: b0954_missing or DKZ25_09440

16. Enoyl-[acyl-carrier-protein] reductase (NADH) (n-C16:1), EC 1.3.1.9
   H+ + NADH + Trans-3-cis-9-palmitoleoyl-[acyl-carrier protein] → Hexadecanoyl acyl carrier protein + NAD+  (cytosol)
   Genes: DKZ25_09420

17. 3-oxoacyl-[acyl-carrier-protein] synthase (n-C18:1), EC 2.3.1.179
   H+ + Hexadecanoyl acyl carrier protein + Malonyl acyl carrier protein → 3-oxo-cis-vacc-11-enoyl-[acyl-carrier protein] + Acyl carrier protein + CO2  (cytosol)
   Genes: DKZ25_09450

18. 3-oxoacyl-[acyl-carrier-protein] reductase (n-C18:1), EC 1.1.1.100
   3-oxo-cis-vacc-11-enoyl-[acyl-carrier protein] + H+ + NADPH → (R)-3-hydroxy-cis-vacc-11-enoyl-[acyl-carrier protein] + NADP+  (cytosol)
   Genes: DKZ25_09455

19. 3-hydroxyacyl-[acyl-carrier-protein] dehydratase (n-C18:1), EC 4.2.1.61
   (R)-3-hydroxy-cis-vacc-11-enoyl-[acyl-carrier protein] → H2O + Trans-3-cis-11-vacceoyl-[acyl-carrier protein]  (cytosol)
   Genes: b0954_missing or DKZ25_09440

20. Enoyl-[acyl-carrier-protein] reductase (NADH) (n-C18:1), EC 1.3.1.9
   H+ + NADH + Trans-3-cis-11-vacceoyl-[acyl-carrier protein] → NAD+ + Cis Octadec 2 enoyl acyl carrier protein  (cytosol)
   Genes: DKZ25_09420

21. Enoyl-[acyl-carrier-protein] reductase (NADPH) (n-C18:1), EC 1.3.1.10
   H+ + NADPH + Trans-3-cis-11-vacceoyl-[acyl-carrier protein] → NADP+ + Cis Octadec 2 enoyl acyl carrier protein  (cytosol)
   Genes: DKZ25_09420

22. Enoyl-[acyl-carrier-protein] reductase (NADPH) (n-C16:1), EC 1.3.1.10
   H+ + NADPH + Trans-3-cis-9-palmitoleoyl-[acyl-carrier protein] → Hexadecanoyl acyl carrier protein + NADP+  (cytosol)
   Genes: DKZ25_09420

23. 3-oxoacyl-[acyl-carrier-protein] reductase (n-C4:0), EC 1.1.1.100
   Acetoacetyl acyl carrier protein + H+ + NADPH ⇌ (3R)-3-Hydroxyacyl-[acyl-carrier protein] + NADP+  (cytosol)
   Genes: DKZ25_09455

24. 3-hydroxyacyl-[acyl-carrier-protein] dehydratase (n-C4:0), EC 4.2.1.58
   (3R)-3-Hydroxyacyl-[acyl-carrier protein] → But 2 enoyl acyl carrier protein + H2O  (cytosol)
   Genes: b0954_missing or DKZ25_09440

25. Enoyl-[acyl-carrier-protein] reductase (NADH) (n-C4:0), EC 2.3.1.-
   But 2 enoyl acyl carrier protein + H+ + NADH → Butyryl acyl carrier protein + NAD+  (cytosol)
   Genes: DKZ25_09420

26. 3-oxoacyl-[acyl-carrier-protein] synthase (n-C6:0), EC 2.3.1.86
   Butyryl acyl carrier protein + H+ + Malonyl acyl carrier protein → 3-Oxohexanoyl-[acyl-carrier protein] + Acyl carrier protein + CO2  (cytosol)
   Genes: DKZ25_09450 or b2323_missing

27. 3-oxoacyl-[acyl-carrier-protein] reductase (n-C6:0), EC 1.1.1.100, 2.3.1.-, 2.3.1.85, 2.3.1.86
   3-Oxohexanoyl-[acyl-carrier protein] + H+ + NADPH ⇌ (R)-3-Hydroxyhexanoyl-[acyl-carrier protein] + NADP+  (cytosol)
   Genes: DKZ25_09455

28. 3-hydroxyacyl-[acyl-carrier-protein] dehydratase (n-C6:0), EC 2.3.1.-, 2.3.1.85, 2.3.1.86, 4.2.1.58, 4.2.1.59
   (R)-3-Hydroxyhexanoyl-[acyl-carrier protein] → H2O + Trans-Hex-2-enoyl-[acyl-carrier protein]  (cytosol)
   Genes: b0954_missing or DKZ25_09440

29. Enoyl-[acyl-carrier-protein] reductase (NADH) (n-C6:0), EC 2.3.1.-
   H+ + NADH + Trans-Hex-2-enoyl-[acyl-carrier protein] → Hexanoyl acyl carrier protein + NAD+  (cytosol)
   Genes: DKZ25_09420

30. 3-oxoacyl-[acyl-carrier-protein] synthase (n-C8:0), EC 2.3.1.86
   H+ + Hexanoyl acyl carrier protein + Malonyl acyl carrier protein → 3-Oxooctanoyl-[acyl-carrier protein] + Acyl carrier protein + CO2  (cytosol)
   Genes: b2323_missing or DKZ25_09450

31. 3-oxoacyl-[acyl-carrier-protein] reductase (n-C8:0), EC 1.1.1.100, 2.3.1.-, 2.3.1.85, 2.3.1.86
   3-Oxooctanoyl-[acyl-carrier protein] + H+ + NADPH ⇌ (R)-3-Hydroxyoctanoyl-[acyl-carrier protein] + NADP+  (cytosol)
   Genes: DKZ25_09455

32. 3-hydroxyacyl-[acyl-carrier-protein] dehydratase (n-C8:0), EC 2.3.1.-, 2.3.1.85, 2.3.1.86, 4.2.1.58, 4.2.1.59, 4.2.1.61
   (R)-3-Hydroxyoctanoyl-[acyl-carrier protein] → H2O + Trans-Oct-2-enoyl-[acyl-carrier protein]  (cytosol)
   Genes: b0954_missing or DKZ25_09440

33. Enoyl-[acyl-carrier-protein] reductase (NADH) (n-C8:0), EC 2.3.1.-
   H+ + NADH + Trans-Oct-2-enoyl-[acyl-carrier protein] → NAD+ + Octanoyl acyl carrier protein  (cytosol)
   Genes: DKZ25_09420

34. 3-oxoacyl-[acyl-carrier-protein] synthase (n-C10:0), EC 2.3.1.86
   H+ + Malonyl acyl carrier protein + Octanoyl acyl carrier protein → 3-Oxodecanoyl-[acyl-carrier protein] + Acyl carrier protein + CO2  (cytosol)
   Genes: b2323_missing or DKZ25_09450

35. 3-oxoacyl-[acyl-carrier-protein] reductase (n-C10:0), EC 1.1.1.100, 2.3.1.-, 2.3.1.85, 2.3.1.86
   3-Oxodecanoyl-[acyl-carrier protein] + H+ + NADPH ⇌ (R)-3-Hydroxydecanoyl-[acyl-carrier protein] + NADP+  (cytosol)
   Genes: DKZ25_09455

36. 3-hydroxyacyl-[acyl-carrier-protein] dehydratase (n-C10:0), EC 2.3.1.-, 2.3.1.85, 2.3.1.86, 4.2.1.58, 4.2.1.59, 4.2.1.60, 4.2.1.61
   (R)-3-Hydroxydecanoyl-[acyl-carrier protein] → H2O + Trans-Dec-2-enoyl-[acyl-carrier protein]  (cytosol)
   Genes: b0954_missing or DKZ25_09440

37. Enoyl-[acyl-carrier-protein] reductase (NADH) (n-C10:0), EC 2.3.1.-
   H+ + NADH + Trans-Dec-2-enoyl-[acyl-carrier protein] → Decanoyl-ACP (n-C10:0ACP) + NAD+  (cytosol)
   Genes: DKZ25_09420

38. 3-oxoacyl-[acyl-carrier-protein] synthase (n-C12:0), EC 2.3.1.86
   Decanoyl-ACP (n-C10:0ACP) + H+ + Malonyl acyl carrier protein → 3-Oxododecanoyl-[acyl-carrier protein] + Acyl carrier protein + CO2  (cytosol)
   Genes: DKZ25_09450 or b2323_missing

39. 3-oxoacyl-[acyl-carrier-protein] reductase (n-C12:0), EC 1.1.1.100, 2.3.1.-, 2.3.1.85, 2.3.1.86
   3-Oxododecanoyl-[acyl-carrier protein] + H+ + NADPH ⇌ (R)-3-Hydroxydodecanoyl-[acyl-carrier protein] + NADP+  (cytosol)
   Genes: DKZ25_09455

40. 3-hydroxyacyl-[acyl-carrier-protein] dehydratase (n-C12:0), EC 2.3.1.-, 2.3.1.85, 2.3.1.86, 4.2.1.58, 4.2.1.59, 4.2.1.60, 4.2.1.61
   (R)-3-Hydroxydodecanoyl-[acyl-carrier protein] → H2O + Trans-Dodec-2-enoyl-[acyl-carrier protein]  (cytosol)
   Genes: DKZ25_09440 or b0954_missing

41. Enoyl-[acyl-carrier-protein] reductase (NADH) (n-C12:0), EC 2.3.1.-
   H+ + NADH + Trans-Dodec-2-enoyl-[acyl-carrier protein] → Dodecanoyl-ACP (n-C12:0ACP) + NAD+  (cytosol)
   Genes: DKZ25_09420

42. 3-oxoacyl-[acyl-carrier-protein] synthase (n-C14:0), EC 2.3.1.86
   Dodecanoyl-ACP (n-C12:0ACP) + H+ + Malonyl acyl carrier protein → 3-Oxotetradecanoyl-[acyl-carrier protein] + Acyl carrier protein + CO2  (cytosol)
   Genes: b2323_missing or DKZ25_09450

43. 3-oxoacyl-[acyl-carrier-protein] reductase (n-C14:0), EC 1.1.1.100, 2.3.1.-, 2.3.1.85, 2.3.1.86
   3-Oxotetradecanoyl-[acyl-carrier protein] + H+ + NADPH ⇌ (R)-3-Hydroxytetradecanoyl-[acyl-carrier protein] + NADP+  (cytosol)
   Genes: DKZ25_09455

44. 3-hydroxyacyl-[acyl-carrier-protein] dehydratase (n-C14:0), EC 2.3.1.-, 2.3.1.85, 2.3.1.86, 4.2.1.59, 4.2.1.61
   (R)-3-Hydroxytetradecanoyl-[acyl-carrier protein] → H2O + Trans-Tetradec-2-enoyl-[acyl-carrier protein]  (cytosol)
   Genes: b0954_missing or DKZ25_09440

45. Enoyl-[acyl-carrier-protein] reductase (NADH) (n-C14:0), EC 2.3.1.-
   H+ + NADH + Trans-Tetradec-2-enoyl-[acyl-carrier protein] → Myristoyl-ACP (n-C14:0ACP) + NAD+  (cytosol)
   Genes: DKZ25_09420

46. 3-oxoacyl-[acyl-carrier-protein] synthase (n-C16:0), EC 2.3.1.86
   H+ + Malonyl acyl carrier protein + Myristoyl-ACP (n-C14:0ACP) → 3-Oxohexadecanoyl-[acyl-carrier protein] + Acyl carrier protein + CO2  (cytosol)
   Genes: b2323_missing or DKZ25_09450

47. 3-oxoacyl-[acyl-carrier-protein] reductase (n-C16:0), EC 1.1.1.100, 2.3.1.-, 2.3.1.85, 2.3.1.86
   3-Oxohexadecanoyl-[acyl-carrier protein] + H+ + NADPH ⇌ R-3-hydroxypalmitoyl-[acyl-carrier protein] + NADP+  (cytosol)
   Genes: DKZ25_09455

48. 3-hydroxyacyl-[acyl-carrier-protein] dehydratase (n-C16:0), EC 2.3.1.-, 2.3.1.85, 2.3.1.86, 4.2.1.59, 4.2.1.61
   R-3-hydroxypalmitoyl-[acyl-carrier protein] → H2O + Trans-Hexadec-2-enoyl-[acyl-carrier protein]  (cytosol)
   Genes: b0954_missing or DKZ25_09440

49. Enoyl-[acyl-carrier-protein] reductase (NADH) (n-C16:0), EC 1.3.1.9
   H+ + NADH + Trans-Hexadec-2-enoyl-[acyl-carrier protein] → NAD+ + Palmitoyl-ACP (n-C16:0ACP)  (cytosol)
   Genes: DKZ25_09420

50. 3-oxoacyl-[acyl-carrier-protein] synthase (n-C18:0), EC 2.3.1.41
   H+ + Malonyl acyl carrier protein + Palmitoyl-ACP (n-C16:0ACP) → 3-Oxooctadecanoyl-[acyl-carrier protein] + Acyl carrier protein + CO2  (cytosol)
   Genes: DKZ25_09450 or b2323_missing

51. 3-oxoacyl-[acyl-carrier-protein] reductase (n-C18:0), EC 1.1.1.100
   3-Oxooctadecanoyl-[acyl-carrier protein] + H+ + NADPH ⇌ (R)-3-Hydroxyoctadecanoyl-[acyl-carrier protein] + NADP+  (cytosol)
   Genes: DKZ25_09455

52. 3-hydroxyacyl-[acyl-carrier-protein] dehydratase (n-C18:0), EC 2.3.1.-, 4.2.1.-, 4.2.1.61
   (R)-3-Hydroxyoctadecanoyl-[acyl-carrier protein] → H2O + Trans-octadec-2-enoyl-[acyl-carrier protein]  (cytosol)
   Genes: b0954_missing or DKZ25_09440

53. Enoyl-[acyl-carrier-protein] reductase (NADH) (n-C18:0), EC 1.3.1.9
   H+ + NADH + Trans-octadec-2-enoyl-[acyl-carrier protein] → NAD+ + Octadecanoyl-ACP (n-C18:0ACP)  (cytosol)
   Genes: DKZ25_09420

54. Enoyl-[acyl-carrier-protein] reductase (NADPH) (n-C18:0), EC 1.3.1.10
   H+ + NADPH + Trans-octadec-2-enoyl-[acyl-carrier protein] → NADP+ + Octadecanoyl-ACP (n-C18:0ACP)  (cytosol)
   Genes: DKZ25_09420

55. Enoyl-[acyl-carrier-protein] reductase (NADPH) (n-C16:0), EC 1.3.1.10
   H+ + NADPH + Trans-Hexadec-2-enoyl-[acyl-carrier protein] → NADP+ + Palmitoyl-ACP (n-C16:0ACP)  (cytosol)
   Genes: DKZ25_09420

56. Enoyl-[acyl-carrier-protein] reductase (NADPH) (n-C14:0), EC 2.3.1.86
   H+ + NADPH + Trans-Tetradec-2-enoyl-[acyl-carrier protein] → Myristoyl-ACP (n-C14:0ACP) + NADP+  (cytosol)
   Genes: DKZ25_09420

57. Enoyl-[acyl-carrier-protein] reductase (NADPH) (n-C12:0), EC 2.3.1.86
   H+ + NADPH + Trans-Dodec-2-enoyl-[acyl-carrier protein] → Dodecanoyl-ACP (n-C12:0ACP) + NADP+  (cytosol)
   Genes: DKZ25_09420

58. Enoyl-[acyl-carrier-protein] reductase (NADPH) (n-C10:0), EC 2.3.1.86
   H+ + NADPH + Trans-Dec-2-enoyl-[acyl-carrier protein] → Decanoyl-ACP (n-C10:0ACP) + NADP+  (cytosol)
   Genes: DKZ25_09420

59. Enoyl-[acyl-carrier-protein] reductase (NADPH) (n-C8:0), EC 2.3.1.86
   H+ + NADPH + Trans-Oct-2-enoyl-[acyl-carrier protein] → NADP+ + Octanoyl acyl carrier protein  (cytosol)
   Genes: DKZ25_09420

60. Enoyl-[acyl-carrier-protein] reductase (NADPH) (n-C6:0), EC 2.3.1.86
   H+ + NADPH + Trans-Hex-2-enoyl-[acyl-carrier protein] → Hexanoyl acyl carrier protein + NADP+  (cytosol)
   Genes: DKZ25_09420

61. Enoyl-[acyl-carrier-protein] reductase (NADPH) (n-C4:0), EC 2.3.1.86
   But 2 enoyl acyl carrier protein + H+ + NADPH → Butyryl acyl carrier protein + NADP+  (cytosol)
   Genes: DKZ25_09420

62. D-alanine-D-alanine ligase (reversible), EC 6.3.2.4
   2 D-Alanine + ATP ⇌ ADP + D-Alanyl-D-alanine + H+ + Phosphate  (cytosol)
   Genes: DKZ25_08710 or b0092_missing

63. UDP-N-acetylmuramoyl-L-alanyl-D-glutamyl-meso-2,6-diaminopimeloyl-D-alanyl-D-alanine synthetase, EC 6.3.2.10
   D-Alanyl-D-alanine + ATP + UDP-N-acetylmuramoyl-L-alanyl-D-gamma-glutamyl-meso-2,6-diaminopimelate → ADP + H+ + Phosphate + UDP-N-acetylmuramoyl-L-alanyl-D-glutamyl-meso-2,6-diaminopimeloyl-D-alanyl-D-alanine  (cytosol)
   Genes: DKZ25_09930

64. Phospho-N-acetylmuramoyl-pentapeptide-transferase (meso-2,6-diaminopimelate), EC 2.7.8.13
   Undecaprenyl phosphate + UDP-N-acetylmuramoyl-L-alanyl-D-glutamyl-meso-2,6-diaminopimeloyl-D-alanyl-D-alanine → Undecaprenyl-diphospho-N-acetylmuramoyl-L-alanyl-D-glutamyl-meso-2,6-diaminopimeloyl-D-alanyl-D-alanine + UMP  (cytosol)
   Genes: DKZ25_02730

65. UDP-N-acetylglucosamine-N-acetylmuramyl-(pentapeptide)pyrophosphoryl-undecaprenol N-acetylglucosamine transferase, EC 2.4.1.227
   UDP-N-acetyl-D-glucosamine + Undecaprenyl-diphospho-N-acetylmuramoyl-L-alanyl-D-glutamyl-meso-2,6-diaminopimeloyl-D-alanyl-D-alanine → H+ + Undecaprenyl-diphospho-N-acetylmuramoyl-(N-acetylglucosamine)-L-ala-D-glu-meso-2,6-diaminopimeloyl-D-ala-D-ala + UDP  (cytosol)
   Genes: DKZ25_02740

66. Undecaprenyl-phosphate glucose phosphotransferase
   Undecaprenyl phosphate + UDPglucose ⇌ Undecaprenol-diphosphate-glucose + UMP  (cytosol)
   Genes: DKZ25_02140

67. Glucosamine-1-phosphate N-acetyltransferase, EC 2.3.1.157, 2.3.1.4
   Acetyl-CoA + D-Glucosamine 1-phosphate → N-Acetyl-D-glucosamine 1-phosphate + CoA + H+  (cytosol)
   Genes: DKZ25_06130

68. UDP-N-acetylglucosamine diphosphorylase, EC 2.7.7.23
   N-Acetyl-D-glucosamine 1-phosphate + H+ + UTP → Diphosphate + UDP-N-acetyl-D-glucosamine  (cytosol)
   Genes: DKZ25_06130

69. Poly-?-1,6-N-acetyl-D-glucosamine synthase
   Poly-?-1,6-N-acetyl-D-glucosamine + UDP ⇌ UDP-N-acetyl-D-glucosamine  (cytosol)
   Genes: b1021_missing and DKZ25_08700

70. UDP-N-acetylglucosamine 2-epimerase, EC 5.1.3.14
   UDP-N-acetyl-D-glucosamine ⇌ UDP-N-acetyl-D-mannosamine  (cytosol)
   Genes: DKZ25_04730 or DKZ25_02070

71. UDP-N-acetylglucosamine 1-carboxyvinyltransferase, EC 2.5.1.7
   Phosphoenolpyruvate + UDP-N-acetyl-D-glucosamine → Phosphate + UDP-N-acetyl-3-O-(1-carboxyvinyl)-D-glucosamine  (cytosol)
   Genes: DKZ25_10780 or DKZ25_10570

72. UDP-N-acetylenolpyruvoylglucosamine reductase, EC 1.3.1.98
   H+ + NADPH + UDP-N-acetyl-3-O-(1-carboxyvinyl)-D-glucosamine → NADP+ + UDP-N-acetylmuramate  (cytosol)
   Genes: DKZ25_08205

73. UDP-N-acetylmuramoyl-L-alanine synthetase, EC 6.3.2.8
   L-Alanine + ATP + UDP-N-acetylmuramate → ADP + H+ + Phosphate + UDP-N-acetylmuramoyl-L-alanine  (cytosol)
   Genes: DKZ25_00795

74. UDP-N-acetylmuramoyl-L-alanyl-D-glutamate synthetase, EC 6.3.2.9
   ATP + D-Glutamate + UDP-N-acetylmuramoyl-L-alanine → ADP + H+ + Phosphate + UDP-N-acetylmuramoyl-L-alanyl-D-glutamate  (cytosol)
   Genes: DKZ25_02735

75. UDP-N-acetylmuramoyl-L-alanyl-D-glutamyl-meso-2,6-diaminopimelate synthetase, EC 6.3.2.13
   Meso-2,6-Diaminoheptanedioate + ATP + UDP-N-acetylmuramoyl-L-alanyl-D-glutamate → ADP + H+ + Phosphate + UDP-N-acetylmuramoyl-L-alanyl-D-gamma-glutamyl-meso-2,6-diaminopimelate  (cytosol)
   Genes: DKZ25_08530 or DKZ25_06950

76. glucose-1-phosphate thymidylyltransferase
   DTTP + D-Glucose 1-phosphate + H+ → dTDPglucose + Diphosphate  (cytosol)
   Genes: DKZ25_02155

77. DTDPglucose 4 6 dehydratase
   dTDPglucose → DTDP-4-dehydro-6-deoxy-D-glucose + H2O  (cytosol)
   Genes: LLMG_RS01105_missing

78. DTDP-4-dehydrorhamnose 3,5-epimerase, EC 5.1.3.13
   DTDP-4-dehydro-6-deoxy-D-glucose ⇌ DTDP-4-dehydro-6-deoxy-L-mannose  (cytosol)
   Genes: LLMG_RS01095_missing

79. DTDP 4 dehydrorhamnose reductase, EC 1.1.1.133
   dTDP 6 deoxy L mannose [default] + NADP+ [cytosol] ⇌ DTDP-4-dehydro-6-deoxy-L-mannose [cytosol] + H+ [cytosol] + NADPH [cytosol]
   Genes: LLMG_RS01110_missing

80. UTP-glucose-1-phosphate uridylyltransferase (irreversible), EC 2.7.7.64, 2.7.7.9
   D-Glucose 1-phosphate + H+ + UTP ⇌ Diphosphate + UDPglucose  (cytosol)
   Genes: DKZ25_04995

81. Glutamine-fructose-6-phosphate transaminase, EC 2.6.1.16
   D-Fructose 6-phosphate + L-Glutamine → D-Glucosamine 6-phosphate + L-Glutamate  (cytosol)
   Genes: DKZ25_08240

82. Phosphoglucosamine mutase, EC 5.4.2.10
   D-Glucosamine 1-phosphate ⇌ D-Glucosamine 6-phosphate  (cytosol)
   Genes: DKZ25_08235

83. Glutamate racemase, EC 5.1.1.3
   D-Glutamate ⇌ L-Glutamate  (cytosol)
   Genes: DKZ25_05340

84. Myo-inositol 1-phosphatase, EC 3.1.3.25
   H2O + 1D-myo-Inositol 1-phosphate → Myo-Inositol + Phosphate  (cytosol)
   Genes: DKZ25_02965 or DKZ25_08375

85. Undecaprenyl-diphosphatase
   H2O + Undecaprenyl diphosphate → H+ + Phosphate + Undecaprenyl phosphate  (cytosol)

86. UDPgalactopyranose mutase, EC 5.4.99.9
   UDPgalactose → UDP-D-galacto-1,4-furanose  (cytosol)
   Genes: DKZ25_02145 or lp_1219_missing

87. ?-D-xyloside xylohydrolase
   H2O + Isoprimeverose → D-Glucose + D-Xylose  (cytosol)
   Genes: DKZ25_10245